Degradation of aromatic compounds - Atopobium sp. oral taxon 416
KEGG pathway atb01220
Organism: Atopobium sp. oral taxon 416 (Prokaryotes > Bacteria > Actinomycetota > Atopobium)
The steps and any description are KEGG's general ones. This genome's genes are matched to them by orthology.
Class: Pathway map

Microorganisms are known to be capable of degrading diverse chemical substances including man-made chemicals in the environment that are mostly aromatic compounds. This diagram illustrates combination patterns of reaction modules for biodegradation of aromatic compounds, consisting of three main types of ring dihydroxylation modules, followed by meta- or ortho-cleavage modules, together with an optional preprocessing module for converting methyl group to carboxyl group on the aromatic ring.

Reactions:
Acetaldehyde => Acetyl-CoA. Acetaldehyde + CoA + NAD+ <=> Acetyl-CoA + NADH + H+ (R00228, EC 1.2.1.10). Catalysed by acetaldehyde dehydrogenase / alcohol dehydrogenase: adhE (J4859_07845).
2-Carboxy-2,5-dihydro-5-oxofuran-2-acetate => 2-Oxo-2,3-dihydrofuran-5-acetate. 2-Carboxy-2,5-dihydro-5-oxofuran-2-acetate <=> 2-Oxo-2,3-dihydrofuran-5-acetate + CO2 (R03470, EC 4.1.1.44). Catalysed by 4-carboxymuconolactone decarboxylase: J4859_03375, J4859_04615.
1-Hydroxymethylnaphthalene => 1-Naphthaldehyde. 1-Hydroxymethylnaphthalene + NAD+ <=> 1-Naphthaldehyde + NADH + H+ (R06917, EC 1.1.1.1). Catalysed by acetaldehyde dehydrogenase / alcohol dehydrogenase: adhE.
(2-Naphthyl)methanol => 2-Naphthaldehyde. (2-Naphthyl)methanol + NAD+ <=> 2-Naphthaldehyde + NADH + H+ (R06927, EC 1.1.1.1). Catalysed by acetaldehyde dehydrogenase / alcohol dehydrogenase: adhE.
